Organism: Mus musculus
Category: Metabolic
Propagated by homology from PW022156

Description
A triglyceride (TG, triacylglycerol, TAG, or triacylglyceride) is an ester derived from glycerol and three fatty acids. Triglycerides are the main constituents of body fat in humans and other animals, as well as vegetable fat. They are also present in the blood to enable the bidirectional transference of adipose fat and blood glucose from the liver, and are a major component of human skin oils. (Wikipedia) De novo biosynthesis of triglycerides is also known as the phosphatidic acid pathway, and it is mainly associated with the liver and adipose tissue. All membrane-localized enzymes are coloured dark green in the image. First, dihydroxyacetone phosphate (or glycerone phosphate) from glycolysis is used by the cytosolic enzyme glycerol-3-phosphate dehydrogenase [NAD(+)] to synthesize sn-glycerol 3-phosphate. Second, the mitochondrial outer membrane enzyme glycerol-3-phosphate acyltransferase esterifies an acyl-group to the sn-1 position of sn-glycerol 3-phosphate to form 1-acyl-sn-glycerol 3-phosphate (lysophosphatidic acid or LPA). The next three steps are localized to the endoplasmic reticulum membrane. The enzyme 1-acyl-sn-glycerol-3-phosphate acyltransferase converts LPA into phosphatidic acid (1,2-diacyl-sn-glycerol 3-phosphate) by esterifying an acyl-group to the sn-2 position of the glycerol backbone. Next, magnesium-dependent phosphatidate phosphatase catalyzes the conversion of phosphatidic acid into diacylglycerol. Last, the enzyme diacylglycerol O-acyltransferase synthesizes triacylglycerol from diacylglycerol and a fatty acyl-CoA.

Reactions among these elements
1. Dihydroxyacetone phosphate + NADH => Glycerol 3-phosphate + NAD; enzyme: Glycerol-3-phosphate dehydrogenase [NAD(+)], cytoplasmic (Gpd1)
2. Palmitoleyl-CoA + Glycerol 3-phosphate => Coenzyme A + LysoPA(16:1(9Z)/0:0); enzyme: Glycerol-3-phosphate acyltransferase (Gpam), glycerol-3-phosphate acyltransferase
3. LysoPA(16:1(9Z)/0:0) + Tetracosanoyl-CoA   => Coenzyme A + PA(16:1(9Z)/24:0); enzyme: 1-Acyl-sn-glycerol-3-phosphate acyltransferase (Agpat2)
4. PA(16:1(9Z)/24:0) + Water => DG(16:1(9Z)/24:0/0:0) + Phosphate; enzyme: Phosphatidate phosphatase (Lpin1)
5. DG(16:1(9Z)/24:0/0:0) + Palmitoleyl-CoA => TG(16:1(9Z)/24:0/16:1(9Z)) + Coenzyme A; enzyme: Diacylglycerol O-acyltransferase

Proteins
Glycerol-3-phosphate dehydrogenase [NAD(+)], cytoplasmic (Gpd1, P13707); Glycerol-3-phosphate dehydrogenase [NAD(+)], cytoplasmic (Gpd1, Q5DTS5); Glycerol-3-phosphate acyltransferase; 1-acyl-sn-glycerol-3-phosphate acyltransferase

Genes in the diagram
Gpam, Agpat1, Lpin1, Dgat1

Metabolites
Coenzyme A; DG(16:1(9Z)/24:0/0:0); Dihydroxyacetone phosphate; Glycerol 3-phosphate; Hydrogen Ion; LysoPA(16:1(9Z)/0:0); NAD; NADH; PA(16:1(9Z)/24:0); Palmitoleyl-CoA; Phosphate; Tetracosanoyl-CoA  ; TG(16:1(9Z)/24:0/16:1(9Z)); Water

Pathway: De Novo Triacylglycerol Biosynthesis TG(16:1(9Z)/24:0/16:1(9Z)) (PW136987)